Thiamine metabolism in Fusobacterium varium ATCC 27725
Subsystem of AGORA 1.03 Fusobacterium varium ATCC 27725, a genome-scale metabolic model of Fusobacterium varium ATCC 27725. It holds 7 reactions and 9 genes.

1. 4-amino-5-hydroxymethyl-2-methylpyrimidine synthetase (AHMMPS)
   5-amino-1-(5-phospho-D-ribosyl)imidazole + H2O => 4-Amino-5-hydroxymethyl-2-methylpyrimidine + glycolaldehyde + 0.5 O2 + phosphate  (cytosol)
   Genes: 469618.3.peg.2790

2. hydroxymethylpyrimidine kinase (ATP) (HMPK1), EC 2.7.1.49
   4-Amino-5-hydroxymethyl-2-methylpyrimidine + ATP => 4-Amino-2-methyl-5-phosphomethylpyrimidine + ADP + H+  (cytosol)
   Genes: 469618.3.peg.1420

3. phosphomethylpyrimidine kinase (PMPK), EC 2.7.4.7
   4-Amino-2-methyl-5-phosphomethylpyrimidine + ATP => 2-Methyl-4-amino-5-hydroxymethylpyrimidine diphosphate + ADP  (cytosol)
   Genes: 469618.3.peg.1420

4. thiamine-phosphate diphosphorylase (TMPPP), EC 2.5.1.3
   2-Methyl-4-amino-5-hydroxymethylpyrimidine diphosphate + 4-Methyl-5-(2-phosphoethyl)-thiazole + H+ => Diphosphate + Thiamin monophosphate  (cytosol)
   Genes: 469618.3.peg.2785

5. 4-amino-2-methyl-5-phosphomethylpyrimidine synthetase (AMPMS2)
   5-amino-1-(5-phospho-D-ribosyl)imidazole + H2O + NAD+ => 4-Amino-2-methyl-5-phosphomethylpyrimidine + 2 Formate + 3 H+ + NADH  (cytosol)
   Genes: 469618.3.peg.2790

6. thiazole phosphate synthesis (THZPSN)
   ATP + L-cysteine + 1-deoxy-D-xylulose 5-phosphate + L-tyrosine => 4-Hydroxy-benzyl alcohol + 4-Methyl-5-(2-phosphoethyl)-thiazole + L-alanine + AMP + CO2 + H2O + H+ + Diphosphate  (cytosol)
   Genes: (469618.3.peg.1227 and 469618.3.peg.2207 and 469618.3.peg.2787 and 469618.3.peg.2788 and 469618.3.peg.890) or (469618.3.peg.1227 and 469618.3.peg.2787 and 469618.3.peg.2788)

7. Thiamin Pyrophosphokinase (Ec 2.7.6.2) (TMDPK)
   ATP + Thiamin => AMP + H+ + Thiamine diphosphate  (cytosol)
   Genes: 469618.3.peg.130